Lipopolysaccharide biosynthesis - Chelativorans sp. BNC1
KEGG pathway mes00540
Organism: Chelativorans sp. BNC1 (Prokaryotes > Bacteria > Alphaproteobacteria > Chelativorans)
Derived from the reference map by orthology, which does not show that the pathway is active here.
Class: Metabolism > Glycan biosynthesis and metabolism

KDO2-lipid A biosynthesis, Raetz pathway, LpxL-LpxM type (module M00060, partly present):
(1) UDP-N-acetyl-alpha-D-glucosamine => UDP-3-O-(3-hydroxytetradecanoyl)-N-acetylglucosamine. (3R)-3-Hydroxytetradecanoyl-[acyl-carrier protein] + UDP-N-acetyl-alpha-D-glucosamine <=> Acyl-carrier protein + UDP-3-O-(3-hydroxytetradecanoyl)-N-acetylglucosamine (R04567, EC 2.3.1.129). Catalysed by UDP-N-acetylglucosamine acyltransferase: Meso_1391.
(2) UDP-3-O-(3-hydroxytetradecanoyl)-N-acetylglucosamine => UDP-3-O-(3-hydroxytetradecanoyl)-D-glucosamine. UDP-3-O-(3-hydroxytetradecanoyl)-N-acetylglucosamine + H2O <=> UDP-3-O-(3-hydroxytetradecanoyl)-D-glucosamine + Acetate (R04587, EC 3.5.1.108). Catalysed by UDP-3-O-[3-hydroxymyristoyl] N-acetylglucosamine deacetylase: Meso_2000.
(3) UDP-3-O-(3-hydroxytetradecanoyl)-D-glucosamine => UDP-2,3-bis(3-hydroxytetradecanoyl)glucosamine. UDP-3-O-(3-hydroxytetradecanoyl)-D-glucosamine + (3R)-3-Hydroxytetradecanoyl-[acyl-carrier protein] <=> UDP-2,3-bis(3-hydroxytetradecanoyl)glucosamine + Acyl-carrier protein (R04550, EC 2.3.1.191). Catalysed by UDP-3-O-[3-hydroxymyristoyl] glucosamine N-acyltransferase: Meso_1389.
(4) UDP-2,3-bis(3-hydroxytetradecanoyl)glucosamine => Lipid X. UDP-2,3-bis(3-hydroxytetradecanoyl)glucosamine + H2O <=> UMP + Lipid X (R04549, EC 3.6.1.54). Catalysed by UDP-2,3-diacylglucosamine hydrolase: Meso_1392.
(5) UDP-2,3-bis(3-hydroxytetradecanoyl)glucosamine + Lipid X => Lipid A disaccharide. UDP-2,3-bis(3-hydroxytetradecanoyl)glucosamine + Lipid X <=> UDP + Lipid A disaccharide (R04606, EC 2.4.1.182). Catalysed by lipid-A-disaccharide synthase: Meso_1393.
(6) Lipid A disaccharide => 2,3,2'3'-Tetrakis(3-hydroxytetradecanoyl)-D-glucosaminyl-1,6-beta-D-glucosamine 1,4'-bisphosphate. ATP + Lipid A disaccharide <=> ADP + 2,3,2'3'-Tetrakis(3-hydroxytetradecanoyl)-D-glucosaminyl-1,6-beta-D-glucosamine 1,4'-bisphosphate (R04657, EC 2.7.1.130). Catalysed by tetraacyldisaccharide 4'-kinase: Meso_0439.
(7) 2,3,2'3'-Tetrakis(3-hydroxytetradecanoyl)-D-glucosaminyl-1,6-beta-D-glucosamine 1,4'-bisphosphate => 3-Deoxy-D-manno-octulosonyl-lipid IV(A). 2,3,2'3'-Tetrakis(3-hydroxytetradecanoyl)-D-glucosaminyl-1,6-beta-D-glucosamine 1,4'-bisphosphate + CMP-3-deoxy-D-manno-octulosonate <=> 3-Deoxy-D-manno-octulosonyl-lipid IV(A) + CMP (R04658, EC 2.4.99.12). Catalysed by 3-deoxy-D-manno-octulosonic-acid transferase: Meso_0438.
(8) 3-Deoxy-D-manno-octulosonyl-lipid IV(A) => KDO2-lipid IVA. 3-Deoxy-D-manno-octulosonyl-lipid IV(A) + CMP-3-deoxy-D-manno-octulosonate <=> KDO2-lipid IVA + CMP (R05074, EC 2.4.99.13). Catalysed by 3-deoxy-D-manno-octulosonic-acid transferase: Meso_0438.
(9) KDO2-lipid IVA => Lauroyl-KDO2-lipid IV(A). Dodecanoyl-[acyl-carrier protein] + KDO2-lipid IVA <=> Lauroyl-KDO2-lipid IV(A) + Acyl-carrier protein (R05146, EC 2.3.1.241). Catalysed by Kdo2-lipid IVA lauroyltransferase/acyltransferase: Meso_1315.
(10) Lauroyl-KDO2-lipid IV(A) => KDO2-lipid A. Reaction R05075. No gene is listed for this step.

Further reactions:
* Lipid IVB => Deacyl-lipid IVB. Lipid IVB + H2O <=> Deacyl-lipid IVB + (R)-3-Hydroxymyristic acid (R12198, EC 3.1.1.-). Catalysed by lipid A 3-O-deacylase: Meso_1575.
* 2,3,2'3'-Tetrakis(3-hydroxytetradecanoyl)-D-glucosaminyl-1,6-beta-D-glucosamine 1,4'-bisphosphate => Deacyl-lipid IVA. 2,3,2'3'-Tetrakis(3-hydroxytetradecanoyl)-D-glucosaminyl-1,6-beta-D-glucosamine 1,4'-bisphosphate + H2O <=> Deacyl-lipid IVA + (R)-3-Hydroxymyristic acid (R12199, EC 3.1.1.-). Catalysed by lipid A 3-O-deacylase: Meso_1575.
* Octadecanoyl-[acyl-carrier protein] + H. pylori KDO2-lipid IVA <=> Stearoyl-KDO2-lipid IVA + Acyl-carrier protein (R12193, EC 2.3.1.-). Catalysed by Kdo2-lipid IVA lauroyltransferase/acyltransferase: Meso_1315.
* 3-Deoxy-D-manno-octulosonyl-lipid IV(A) + CMP-3-deoxy-D-manno-octulosonate <=> Di[3-deoxy-D-manno-octulosonyl]-lipid IV(A) + CMP (R06285, EC 2.4.99.13). Catalysed by 3-deoxy-D-manno-octulosonic-acid transferase: Meso_0438.
